One subsystem of AGORA2 Escherichia coli DEC13C, a genome-scale metabolic model of Escherichia coli DEC13C, version 2.01: 18 reactions and 34 genes.

- 2-Hydroxybutyrate + NAD+ ⇌ 2-Oxobutanoate + H+ + NADH in the cytosol. 2-Hydroxybutyrate:NAD+ Oxidoreductase (EC 1.1.1.27), encoded by BC76_RS04395. Rhea 36374; KEGG R01000; MetaNetX MNXR94796.
- 2-Oxobutanoate + CoA → Formate + Propanoyl-CoA in the cytosol. 2-Oxobutanoate formate lyase (EC 2.3.1.54), encoded by (BC76_RS07015 or BC76_RS02475 or BC76_RS19005 or BC76_RS19730 or BC76_RS28320) or BC76_RS07015. MetaNetX MNXR3938.
- H+ + NADPH + acryloyl-CoA(4-) ⇌ NADP+ + Propanoyl-CoA in the cytosol. Acylyl-CoA reductase, encoded by WP_001281380.1.
- H2O + Oxaloacetate + Propanoyl-CoA → 2-methylcitrate(3-) + CoA + H+ in the cytosol. 2-Methylcitrate Synthase (EC 2.3.3.5), encoded by (BC76_RS22295 or WP_001285909.1) or BC76_RS02115. Rhea 23783; KEGG R00931; MetaNetX MNXR101417.
- 2-methylcitrate(3-) → (Z)-but-2-ene-1,2,3-tricarboxylate + H2O in the cytosol. 2-methylcitrate dehydratase (EC 4.2.1.79), encoded by BC76_RS22290 or WP_001275893.1. MetaNetX MNXR33677.
- (Z)-but-2-ene-1,2,3-tricarboxylate + H2O → (2S,3R)-3-hydroxybutane-1,2,3-tricarboxylate in the cytosol. 2-methylisocitrate dehydratase (EC 4.2.1.99), no gene assigned.
- (2S,3R)-3-hydroxybutane-1,2,3-tricarboxylate ⇌ Pyruvate + Succinate in the cytosol. methylisocitrate lyase (EC 4.1.3.30), encoded by WP_000052173.1 or BC76_RS22300. MetaNetX MNXR3442.
- Malonyl-CoA + Pyruvate ⇌ Acetyl-CoA + Oxaloacetate in the cytosol. Malonyl CoA pyruvate carboxytransferase, encoded by BC76_RS00715. MetaNetX MNXR14578.
- (S)-methylmalonyl-CoA(5-) + Pyruvate ⇌ Oxaloacetate + Propanoyl-CoA in the cytosol. S 2 Methyl 3 oxopropanoyl CoA pyruvate carboxyltransferase, encoded by BC76_RS00715. MetaNetX MNXR84576.
- choloyl-CoA(4-) + Propanoyl-CoA ⇌ 3alpha,7alpha,12alpha-trihydroxy-24-oxo-5beta-cholestan-26-oyl-CoA(4-) + CoA in the cytosol. Propanoyl-CoA:acetyl-CoA C-acyltransferase, encoded by WP_001361018.1 or BC76_RS22250.
- phosphate + Propanoyl-CoA → CoA + Propanoyl phosphate in the cytosol. Phosphate acetyltransferase (EC 2.3.1.8), encoded by BC76_RS11140 or WP_000086722.1. MetaNetX MNXR4501.
- ADP + Propanoyl phosphate ⇌ ATP + Propionate in the cytosol. Propionate kinase (EC 2.7.2.1), encoded by (BC76_RS11145 or WP_000095707.1 or BC76_RS07010) or (BC76_RS07010 or WP_001297162.1) or (WP_001297162.1 or BC76_RS07010). MetaNetX MNXR4375.
- ATP + CoA + Propionate → ADP + phosphate + Propanoyl-CoA in the cytosol. Acetate Coenzyme A Ligase (ADP-Forming) (EC 6.2.1.13), encoded by (BC76_RS01825 or WP_000078240.1) and BC76_RS22285. MetaNetX MNXR95221.
- ATP + CoA + Propionate → AMP + Propanoyl-CoA + Diphosphate in the cytosol. Acetyl Coenzyme A Synthase (Propionate) (EC 6.2.1.17), encoded by BC76_RS22285. MetaNetX MNXR95222.
- 3-hydroxypropionate + NAD+ ⇌ H+ + 3-oxopropanoate + NADH in the cytosol. 3-Hydroxypropionate Dehydrogenase (EC 1.1.1.59), encoded by BC76_RS15420. MetaNetX MNXR161.
- CoA + 3-oxopropanoate + NADP+ ⇌ H+ + Malonyl-CoA + NADPH in the cytosol. 3-Oxopropanoate:NADP+ oxidoreductase (decarboxylating, CoA-acetylating), encoded by WP_001289162.1 or BC76_RS05295 or WP_000799956.1. MetaNetX MNXR8994.
- Acetoacetate + ATP + CoA → Acetoacetyl-CoA + AMP + Diphosphate in the cytosol. Acetoacetyl Coenzyme A:Acetate Coa-Transferase (EC 6.2.1.16), encoded by (WP_001295492.1 or BC76_RS13910) and unknown gene. Rhea 16120; KEGG R01357; MetaNetX MNXR95136.
- Succinyl-CoA ⇌ (R)-methylmalonyl-CoA(5-) in the cytosol. Methylmalonyl-CoA mutase (EC 5.4.99.2), encoded by BC76_RS08260 or WP_000073243.1. MetaNetX MNXR3604.

Subsystem: Propanoate metabolism